Pentose and glucuronate interconversions in Homo sapiens
Subsystem of blankName (saracardoso/Metabolic_Models), a genome-scale metabolic model of Homo sapiens. It holds 15 reactions and 13 genes.

1. MAR04592, EC 1.1.1.21
   D-xylose + H+ + NADPH -> NADP+ + xylitol  (cytosol)
   Genes: AKR1B1 or AKR1B10 Closed in the default model.

2. MAR04591, EC 1.1.1.15
   NAD+ + xylitol -> H+ + L-xylulose + NADH  (cytosol)
   Genes: PECR or MECR
   Evidence: PMID 13373783 Closed in the default model.

3. MAR04590, EC 1.1.1.10
   H+ + L-xylulose + NADPH -> NADP+ + xylitol  (cytosol)
   Genes: DCXR
   Evidence: PMID 28341, 4397414, 6821187

4. MAR04593, EC 1.1.1.9
   NAD+ + xylitol -> D-xylulose + H+ + NADH  (cytosol)
   Genes: SORD

5. MAR08342
   H+ + L-xylulose + NADH <-> L-arabitol + NAD+  (cytosol)

6. MAR08353
   3-dehydro-L-gulonate + H+ <-> CO2 + L-xylulose  (cytosol)

7. MAR04595, EC 2.7.1.17
   ADP + D-xylulose-5-phosphate + H+ -> ATP + D-xylulose  (cytosol)
   Genes: XYLB Closed in the default model.

8. MAR08341, EC 1.1.1.21, 1.1.1.2
   H+ + L-arabinose + NADPH -> L-arabitol + NADP+  (cytosol)
   Genes: AKR7A2 or AKR1B1 or AKR1A1

9. MAR08344
   glucuronate + H+ + NADPH <-> L-gulonate + NADP+  (endoplasmic reticulum)
   Genes: AKR1A1

10. MAR08352
   3-dehydro-L-gulonate + H+ + NADH <-> L-gulonate + NAD+  (cytosol)
   Genes: CRYL1

11. MAR06537, EC 1.1.1.2
   glucuronate + H+ + NADPH <-> L-gulonate + NADP+  (cytosol)
   Genes: AKR1A1
   Evidence: PMID 1748675

12. MAR08726
   ATP + D-ribulose -> ADP + H+ + ribulose-5-phosphate  (cytosol)
   Genes: RBKS Closed in the default model.

13. MAR08727, EC 2.4.1.117
   H2O + UDP-glucuronate -> D-glucuronate 1-phosphate + 2 H+ + UMP  (cytosol)
   Genes: ALG5

14. MAR08728
   D-glucuronate 1-phosphate + H2O -> glucuronate + Pi  (cytosol)

15. MAR08729, EC 4.1.1.35
   H2O + UDP-glucuronate -> glucuronate + H+ + UDP  (cytosol)
   Genes: UXS1

Genes: DCXR, PECR, MECR, AKR1B1, AKR1B10, SORD, XYLB, AKR7A2, AKR1A1, CRYL1, RBKS, ALG5, UXS1